Alanine, aspartate and glutamate metabolism in Streptococcus sanguinis (strain SK36)
Subsystem of Path2Models BMID000000140226, a genome-scale metabolic model of Streptococcus sanguinis (strain SK36). It holds 25 reactions and 36 genes.
The model assigns no subsystems; reactions are grouped by the KEGG pathway of their KEGG reaction, so a group may be only a fragment of its pathway. Arrows are two-way because the pipeline did not curate directions.

1. 5-phosphoribosylamine:diphosphate phospho-alpha-D-ribosyltransferase (glutamate-amidating) (MNXR55597_i), EC 2.4.2.14
   H2O + L-glutamine zwitterion + 5-phosphoribosyl diphosphate <-> diphosphate(3-) + 5-phosphonato-D-ribosylaminium(1-) + L-glutamate  (intracellular)
   Genes: SSA_0031 or MetaCyc_GHEN_51_MONOMER

2. hydrogen-carbonate:L-glutamine amido-ligase (ADP-forming, carbamate-phosphorylating) (MNXR33037_i), EC 6.3.5.5
   H2O + 2 ATP + L-glutamine zwitterion + bicarbonate <-> 2 H(+) + carbamoyl phosphate(2-) + 2 ADP + L-glutamate + phosphate  (intracellular)
   Genes: SSA_1341 or SSA_1342 or MetaCyc_GHEN_1317_MONOMER or MetaCyc_GHEN_1318_MONOMER

3. carbamoyl-phosphate:L-aspartate carbamoyltransferase (MNXR856_i), EC 2.1.3.2
   H(+) + N-carbamoyl-L-aspartate(2-) + phosphate <-> carbamoyl phosphate(2-) + L-aspartate(1-)  (intracellular)
   Genes: SSA_1343 or MetaCyc_GHEN_1319_MONOMER

4. IMP:L-aspartate ligase (GDP-forming) (MNXR54990_i), EC 6.3.4.4
   H(+) + IMP(2-) + L-aspartate(1-) + GTP <-> 2 H(+) + GDP(2-) + N(6)-(1,2-dicarboxylatoethyl)-AMP(4-) + phosphate  (intracellular)
   Genes: SSA_2185 or MetaCyc_GHEN_2154_MONOMER

5. N6-(1,2-dicarboxyethyl)AMP AMP-lyase (fumarate-forming) (MNXR514_i), EC 4.3.2.2
   AMP + fumarate(2-) <-> N(6)-(1,2-dicarboxylatoethyl)-AMP(4-)  (intracellular)
   Genes: SSA_0046 or MetaCyc_GHEN_65_MONOMER

6. L-Asparagine amidohydrolase (MNXR842_i), EC 3.5.1.1, 3.5.1.38, 3.5.5.4
   NH4(+) + L-aspartate(1-) <-> L-asparagine zwitterion + H2O  (intracellular)
   Genes: SSA_0551 or MetaCyc_GHEN_565_MONOMER

7. L-aspartate:ammonia ligase (AMP-forming) (MNXR844_i), EC 6.3.1.1, 6.3.5.4
   H(+) + diphosphate(3-) + AMP + L-asparagine zwitterion <-> NH4(+) + ATP + L-aspartate(1-)  (intracellular)
   Genes: SSA_0551

8. aspartate racemase (MNXR6487_i), EC 5.1.1.13
   D-aspartate(1-) <-> L-aspartate(1-)  (intracellular)
   Genes: SSA_0042 or MetaCyc_GHEN_61_MONOMER

9. L-Citrulline:L-aspartate ligase (AMP-forming) (MNXR783_i), EC 6.3.4.5
   H(+) + diphosphate(3-) + AMP + (N(omega)-L-arginino)succinate(1-) <-> L-citrulline zwitterion + ATP + L-aspartate(1-)  (intracellular)
   Genes: SSA_2142 or MetaCyc_GHEN_2112_MONOMER

10. L-aspartate:L-glutamine amido-ligase (AMP-forming) (MNXR33036_i), EC 6.3.5.4
   H2O + ATP + L-glutamine zwitterion + L-aspartate(1-) <-> H(+) + diphosphate(3-) + AMP + L-asparagine zwitterion + L-glutamate  (intracellular)
   Genes: SSA_0551

11. L-Alanine:2-oxoglutarate aminotransferase (MNXR32635_i), EC 2.6.1.2
   pyruvate + L-glutamate <-> 2-oxoglutarate + L-alanine zwitterion  (intracellular)
   Genes: SSA_0564 or SSA_1615 or MetaCyc_GHEN_578_MONOMER

12. L-Glutamate:NADP+ oxidoreductase (deaminating) (MNXR33333_i), EC 1.4.1.13, 1.4.1.2, 1.4.1.3, 1.4.1.4
   H2O + NADP(+) + L-glutamate <-> H(+) + NH4(+) + 2-oxoglutarate + NADPH  (intracellular)
   Genes: SSA_0371 or MetaCyc_GHEN_393_MONOMER or MetaCyc_GHEN_395_MONOMER

13. L-glutamate:NAD+ oxidoreductase (deaminating) (MNXR32818_i), EC 1.4.1.2, 1.4.1.3, 1.4.1.4
   H2O + NAD(+) + L-glutamate <-> H(+) + NADH(2-) + NH4(+) + 2-oxoglutarate  (intracellular)
   Genes: SSA_0371

14. L-glutamate:NAD+ oxidoreductase (transaminating) (MNXR31608_i), EC 1.4.1.14
   H(+) + NADH(2-) + 2-oxoglutarate + L-glutamine zwitterion <-> NAD(+) + 2 L-glutamate  (intracellular)
   Genes: SSA_0371

15. L-Glutamate:ammonia ligase (ADP-forming) (MNXR32767_i), EC 6.3.1.2
   H(+) + L-glutamine zwitterion + ADP + phosphate <-> NH4(+) + ATP + L-glutamate  (intracellular)
   Genes: SSA_0307 or MetaCyc_GHEN_335_MONOMER

16. L-glutamine:D-fructose-6-phosphate isomerase (deaminating) (MNXR37162_i), EC 2.6.1.16
   L-glutamine zwitterion + beta-D-fructofuranose 6-phosphate(2-) <-> 2-ammonio-2-deoxy-D-glucopyranose 6-phosphate(1-) + L-glutamate  (intracellular)
   Genes: SSA_2107 or SSA_0746 or SSA_1256 or MetaCyc_GHEN_2077_MONOMER

17. L-Glutamine amidohydrolase (MNXR32746_i), EC 1.4.1.13, 1.4.7.1, 3.5.1.2, 3.5.1.38, 4.3.3.6, 6.3.5.4, 6.3.5.5
   H2O + L-glutamine zwitterion <-> NH4(+) + L-glutamate  (intracellular)
   Genes: SSA_0307 or MetaCyc_GHEN_1317_MONOMER or MetaCyc_GHEN_1318_MONOMER

18. L-Glutamate:NADP+ oxidoreductase (transaminating) (MNXR31609_i), EC 1.4.1.13
   H(+) + 2-oxoglutarate + L-glutamine zwitterion + NADPH <-> NADP(+) + 2 L-glutamate  (intracellular)
   Genes: SSA_0371

19. L-Aspartate:2-oxoglutarate aminotransferase (MNXR32641_i), EC 2.6.1.1
   oxaloacetate + L-glutamate <-> 2-oxoglutarate + L-aspartate(1-)  (intracellular)
   Genes: SSA_0564 or MetaCyc_GHEN_1358_MONOMER

20. L-alanine:oxaloacetate aminotransferase (MNXR14595_i), EC 2.6.1.12
   pyruvate + L-aspartate(1-) <-> L-alanine zwitterion + oxaloacetate  (intracellular)
   Genes: SSA_0564 or SSA_1615

21. L-Alanine:NAD+ oxidoreductase (deaminating) (MNXR621_i), EC 1.4.1.1
   H2O + L-alanine zwitterion + NAD(+) <-> H(+) + NADH(2-) + NH4(+) + pyruvate  (intracellular)
   Genes: SSA_1615 or SSA_0564 or MetaCyc_GHEN_1582_MONOMER

22. Carbon-dioxide:ammonia ligase (ADP-forming,carbamate-phosphorylating) (MNXR6370_i), EC 6.3.4.16
   3 H(+) + carbamoyl phosphate(2-) + 2 ADP + phosphate <-> CO(2) + NH4(+) + H2O + 2 ATP  (intracellular)
   Genes: SSA_0739

23. L-Alanine:glyoxylate aminotransferase (MNXR574_i), EC 2.6.1.44
   pyruvate + glycine <-> L-alanine zwitterion + glyoxylate  (intracellular)
   Genes: SSA_0564 or SSA_1615

24. N-Acetyl-L-aspartate amidohydrolase (MNXR3690_i), EC 3.5.1.15
   H2O + N-acetyl-L-aspartate(2-) <-> acetate + L-aspartate(1-)  (intracellular)
   Genes: MetaCyc_GHEN_515_MONOMER

25. 2-(Nomega-L-arginino)succinate arginine-lyase (fumarate-forming) (MNXR782_i), EC 4.3.2.1
   L-argininium(1+) + fumarate(2-) <-> (N(omega)-L-arginino)succinate(1-)  (intracellular)
   Genes: SSA_2141 or MetaCyc_GHEN_2111_MONOMER